AGORA2 Clostridium sp Marseille P2538: Tyrosine metabolism
Organism: Clostridium sp Marseille P2538
4 reactions and 7 genes.

1. 2-iminoacetate synthase
   S-Adenosyl-L-methionine + NADPH + L-tyrosine <-> 5-Deoxyadenosine + H+ + Iminoglycine + L-methionine + NADP+ + p-Cresol  (cytosol)
   Genes: BN6689_RS15520

2. prephenate dehydrogenase, EC 1.3.1.12
   NAD+ + Prephenate -> 3-(4-hydroxyphenyl)pyruvate + CO2 + NADH  (cytosol)
   Genes: BN6689_RS13550 or BN6689_RS13555

3. Tyrosine Transaminase, EC 2.6.1.1, 2.6.1.5, 2.6.1.57, 2.6.1.9
   2-Oxoglutarate + L-tyrosine <-> 3-(4-hydroxyphenyl)pyruvate + L-glutamate  (cytosol)
   Genes: (BN6689_RS11085 or BN6689_RS05915 or BN6689_RS08870) or BN6689_RS05915 or BN6689_RS05915 or BN6689_RS05920

4. PrephenateNADP+ oxidoreductase(decarboxylating), EC 1.3.1.13
   NADP+ + Prephenate -> 3-(4-hydroxyphenyl)pyruvate + CO2 + NADPH  (cytosol)
   Genes: BN6689_RS13550